Starch and sucrose metabolism in Streptococcus pyogenes SSI 1
Subsystem of AGORA2 Streptococcus pyogenes SSI 1, a genome-scale metabolic model of Streptococcus pyogenes SSI 1, version 2.01. It holds 14 reactions and 5 genes.

- Maltose + maltotriose => D-glucose + Maltotetraose in the cytosol. Amylomaltase (maltotriose) (EC 2.4.1.25), encoded by SPS_RS04605. MetaNetX MNXR94163.
- H2O + alpha-Methyl-D-glucoside <=> D-glucose + methanol in the cytosol. beta-glucosidase (methyl-alpha-D-glucoside) (EC 3.2.1.21), encoded by SPS_RS04495 or SPS_RS03100. MetaNetX MNXR94312.
- H2O + beta-Methylglucoside <=> D-glucose + methanol in the cytosol. beta-glucosidase (EC 3.2.1.21), encoded by SPS_RS03100 or SPS_RS04495. MetaNetX MNXR94313.
- Maltose + Maltotetraose => D-glucose + maltopentaose in the cytosol. Amylomaltase (maltotetraose) (EC 2.4.1.25), encoded by SPS_RS04605. MetaNetX MNXR94164.
- Maltose + maltopentaose => D-glucose + Maltohexaose in the cytosol. Amylomaltase (maltopentaose) (EC 2.4.1.25), encoded by SPS_RS04605. MetaNetX MNXR94165.
- Maltose + Maltohexaose => D-glucose + maltoheptaose in the cytosol. Amylomaltase (maltohexaose) (EC 2.4.1.25), encoded by SPS_RS04605. MetaNetX MNXR94166.
- maltoheptaose + phosphate <=> D-Glucose 1-phosphate + Maltohexaose in the cytosol. Maltodextrin phosphorylase (maltoheptaose) (EC 2.4.1.1), encoded by SPS_RS04610. MetaNetX MNXR39736.
- maltopentaose + phosphate <=> D-Glucose 1-phosphate + Maltotetraose in the cytosol. Maltodextrin phosphorylase (maltopentaose) (EC 2.4.1.1), encoded by SPS_RS04610. MetaNetX MNXR83380.
- Maltohexaose + phosphate <=> D-Glucose 1-phosphate + maltopentaose in the cytosol. Maltodextrin phosphorylase (maltohexaose) (EC 2.4.1.1), encoded by SPS_RS04610. MetaNetX MNXR39735.
- cellobiose + H2O => 2 D-glucose in the cytosol. 1,4-beta-D-Glucan glucohydrolase (EC 3.2.1.21), encoded by SPS_RS03100 or SPS_RS04495. MetaNetX MNXR6106.
- H2O + Sucrose 6-phosphate => D-Fructose + D-Glucose 6-phosphate in the cytosol. beta-fructofuranosidase (EC 3.2.1.26), no gene assigned. MetaNetX MNXR82862.
- Glycogen + phosphate => D-Glucose 1-phosphate in the cytosol. glycogen phosphorylase, encoded by SPS_RS04610. MetaNetX MNXR93939.
- H2O + Maltose 6-phosphate => D-Glucose 6-phosphate + D-glucose in the cytosol. maltose-6-phosphate hydrolase (EC 3.2.1.122), no gene assigned. MetaNetX MNXR93691.
- H2O + alpha,alpha-Trehalose 6-phosphate => D-Glucose 6-phosphate + D-glucose in the cytosol. trehalose-6-phosphate hydrolase (EC 3.2.1.93), encoded by SPS_RS09220. MetaNetX MNXR93690.